One subsystem of AOryzifermentans (Anna-cell/mimeco), a genome-scale metabolic model of an organism or community that the file does not name: 5 reactions and 3 genes.

- ATP + Nicotinamide ribonucleotide ⇌ PPi + NAD in the cytosol. ATP:nicotinamide-nucleotide adenylyltransferase (EC 2.7.7.18), encoded by WP_089178562.1.
- H+ + PRPP + Quinolinate → PPi + CO2 + Nicotinate ribonucleotide in the cytosol. Nicotinate-nucleotide:pyrophosphate phosphoribosyltransferase (carboxylating) (EC 2.4.2.19), encoded by WP_089179398.1.
- ATP + Nicotinate ribonucleotide ⇌ PPi + Deamido-NAD in the cytosol. ATP:nicotinamide-nucleotide adenylyltransferase (EC 2.7.7.18), encoded by WP_089178562.1.
- NH3 + ATP + Deamido-NAD → PPi + 2 H+ + NAD + AMP in the cytosol. deamido-NAD+:ammonia ligase (AMP-forming) (EC 6.3.5.1), encoded by WP_089179821.1.
- H2O + ATP + L-Glutamine + Deamido-NAD → PPi + 2 H+ + NAD + L-Glutamate + AMP in the cytosol. Deamido-NAD+:L-glutamine amido-ligase (AMP-forming) (EC 6.3.5.1), encoded by WP_089179821.1.

Genes: WP_089178562.1, WP_089179821.1, WP_089179398.1

Subsystem: NAD biosynthesis from 2-amino-3-carboxymuconate semialdehyde